metaCycRxns (SysBioChalmers/RAVEN): genome-scale metabolic model of an organism or community that the file does not name (continued)
- lipoate salvage II: 4, 0
- sch210971 and sch210972 biosynthesis: 4, 0
- superpathway of mycolate biosynthesis: 4, 0
- superpathway of heme b biosynthesis from uroporphyrinogen-III: 4, 0
- heme b biosynthesis I (aerobic): 4, 0
- D-myo-inositol (1,4,5,6)-tetrakisphosphate biosynthesis: 4, 0
- gondoate biosynthesis (anaerobic): 4, 0
- heme b biosynthesis II (anaerobic): 4, 0
- nitrate reduction V (assimilatory): 4, 0
- aspyridone A biosynthesis: 4, 0
- tetrahydromonapterin biosynthesis: 4, 0
- guanosine deoxyribonucleotides de novo biosynthesis II: 4, 0
- adenosylcobalamin biosynthesis from adenosylcobinamide-GDP II: 4, 0
- malonate degradation II (biotin-dependent): 4, 0
- phytol degradation: 4, 0
- ethylene glycol biosynthesis (engineered): 4, 0
- baicalein metabolism: 4, 0
- citreoisocoumarin and bikisocoumarin biosynthesis: 4, 0
- canavanine biosynthesis: 4, 0
- superpathway of (Kdo)2-lipid A biosynthesis: 4, 0
- queuosine biosynthesis: 4, 0
- adenosine deoxyribonucleotides de novo biosynthesis II: 4, 0
- hesperitin glycoside biosynthesis: 4, 0
- L-selenocysteine biosynthesis II (archaea and eukaryotes): 4, 0
- indole-3-acetate inactivation V: 4, 0
- coenzyme A biosynthesis I (prokaryotic): 4, 0
- adenine and adenosine salvage III: 4, 0
- mineralocorticoid biosynthesis: 4, 0
- erythromycin A biosynthesis: 4, 0
- 5,5'-dehydrodivanillate degradation: 4, 0
- nitrate reduction VI (assimilatory): 4, 0
- purine deoxyribonucleosides degradation I: 4, 0
- dissimilatory sulfate reduction I (to hydrogen sufide)): 4, 0
- 2-keto-L-gulonate biosynthesis: 4, 0
- indole degradation to anthranil and anthranilate: 4, 0
- L-cysteine biosynthesis V (mycobacteria): 4, 0
- very long chain fatty acid biosynthesis I: 4, 0
- luteolin triglucuronide degradation: 4, 0
- L-phenylalanine degradation III: 4, 0
- L-dopa degradation: 4, 0
- S-adenosyl-L-methionine cycle I: 4, 0
- tenellin biosynthesis: 4, 0
- pinobanksin biosynthesis: 4, 0
- tetrapyrrole biosynthesis II (from glycine): 4, 0
- lipoprotein posttranslational modification: 4, 0
- phospholipid remodeling (phosphatidylethanolamine, yeast): 4, 0
- glycogen biosynthesis II (from UDP-D-Glucose): 4, 0
- hapalindole H biosynthesis: 4, 0
- chondroitin biosynthesis: 4, 0
- pyrrolnitrin biosynthesis: 4, 0
- 12-epi-hapalindole biosynthesis: 4, 0
- aromatic  glucosinolate activation: 4, 0
- cholesterol biosynthesis III (via desmosterol): 4, 0
- paerucumarin biosynthesis: 4, 0
- D-arabinose degradation I: 4, 0
- rosmarinic acid biosynthesis II: 4, 0
- penicillin G and penicillin V biosynthesis: 4, 0
- glycogen degradation III (via anhydrofructose): 4, 0
- bacimethrin and bacimethrin pyrophosphate biosynthesis: 4, 0
- biotin-carboxyl carrier protein assembly: 4, 0
- serotonin and melatonin biosynthesis: 4, 0
- caffeine biosynthesis II (via paraxanthine): 4, 0
- caffeine biosynthesis I: 4, 0
- L-ascorbate biosynthesis III: 4, 0
- resveratrol biosynthesis: 4, 0
- dTDP-beta-L-evernitrose biosynthesis: 4, 0
- glycosaminoglycan-protein linkage region biosynthesis: 4, 0
- aucuparin biosynthesis: 4, 0
- phylloquinol biosynthesis: 4, 0
- heme a biosynthesis: 4, 0
- glycogen biosynthesis I (from ADP-D-Glucose): 4, 0
- linustatin bioactivation: 4, 0
- lychnose and isolychnose biosynthesis: 4, 0
- citronellol degradation: 4, 0
- (3E)-4,8-dimethylnona-1,3,7-triene biosynthesis I: 4, 0
- L-cysteine biosynthesis III (from L-homocysteine): 4, 0
- beta-pyrazole-1-ylalanine biosynthesis: 4, 0
- L-threitol degradation: 4, 0
- (Z)-phenylmethanethial S-oxide biosynthesis: 4, 0
- NADH repair: 4, 0
- S-methyl-5-thio-alpha-D-ribose 1-phosphate degradation II: 4, 0
- kievitone biosynthesis: 4, 0
- CDP-diacylglycerol biosynthesis II: 4, 0
- isorenieratene biosynthesis I (actinobacteria): 4, 0
- aerobic respiration II (cytochrome c) (yeast): 4, 0
- aerobic respiration I (cytochrome c): 4, 0
- viridicatin biosynthesis: 4, 0
- homocysteine and cysteine interconversion: 4, 0
- polybrominated phenols biosynthesis: 4, 0
- pyrethrin I biosynthesis: 4, 0
- sterol:steryl ester interconversion (yeast): 4, 0
- volatile benzenoid biosynthesis I (ester formation): 4, 0
- volatile cinnamoic ester biosynthesis: 4, 0
- L-asparagine biosynthesis III (tRNA-dependent): 4, 0
- kaempferide triglycoside biosynthesis: 4, 0
- putrescine degradation II: 4, 0
- polymethylated kaempferol biosynthesis: 4, 0
- labdane-type diterpenes biosynthesis: 4, 0
- indole-3-acetate inactivation IX: 4, 0
- saliniketal A biosynthesis: 4, 0
- monoacylglycerol metabolism (yeast): 4, 0
- 5-chloro-3-methyl-catechol degradation: 4, 0
- jasmonoyl-amino acid conjugates biosynthesis II: 4, 0
- 6-methoxypodophyllotoxin biosynthesis: 4, 0
- retinoate biosynthesis I: 4, 0
- harzianum A and trichodermin biosynthesis: 4, 0
- 3,4-dichlorobenzoate degradation: 4, 0
- dibenzothiophene desulfurization: 4, 0
- cytidine-5'-diphosphate-glycerol biosynthesis: 4, 0
- reactive oxygen species degradation: 4, 0
- L-ornithine biosynthesis II: 4, 0
- chlorinated phenols degradation: 4, 0
- hinokiresinol biosynthesis: 4, 0
- 2-amino-3-hydroxycyclopent-2-enone biosynthesis: 4, 0
- butane degradation: 4, 0
- yatein biosynthesis II: 4, 0
- quercetin gentiotetraside biosynthesis: 4, 0
- squid bioluminescence: 4, 0
- NAD salvage pathway II (PNC IV cycle): 4, 0
- mannojirimycin biosynthesis: 4, 0
- 4'-methoxyviridicatin biosynthesis: 4, 0
- 3-chlorobenzoate degradation I (via chlorocatechol): 4, 0
- CMP-N-acetyl-7-O-acetylneuraminate biosynthesis: 4, 0
- caffeine degradation II: 4, 0
- 4-hydroxy-2-nonenal detoxification: 4, 0
- vitamin D3 biosynthesis: 4, 0
- propane degradation I: 4, 0
- 9-lipoxygenase and 9-hydroperoxide lyase pathway: 4, 0
- nystatin biosynthesis: 4, 0
- divinyl ether biosynthesis I: 4, 0
- amaranthin biosynthesis: 4, 0
- scopoletin biosynthesis: 3, 0
- resorcinol degradation: 3, 0
- L-tyrosine degradation IV (to 4-methylphenol): 3, 0
- autoinducer CAI-1 biosynthesis: 3, 0
- 2-aminoethylphosphonate biosynthesis: 3, 0
- (+)-camphor biosynthesis: 3, 0
- dimethylsulfoniopropanoate biosynthesis I (Wollastonia): 3, 0
- geraniol and geranial biosynthesis: 3, 0
- L-proline degradation: 3, 0
- betalamic acid biosynthesis: 3, 0
- CMP-legionaminate biosynthesis II: 3, 0
- gentisate degradation I: 3, 0
- superpathway of UDP-N-acetylglucosamine-derived O-antigen building blocks biosynthesis: 3, 0
- CMP-N-acetylneuraminate biosynthesis II (bacteria): 3, 0
- aflatoxins B1 and G1 biosynthesis: 3, 0
- L-alanine biosynthesis I: 3, 0
- L-valine degradation II: 3, 0
- sterigmatocystin biosynthesis: 3, 0
- L-lyxonate degradation: 3, 0
- L-leucine degradation III: 3, 0
- indole-3-acetate biosynthesis VI (bacteria): 3, 0
- L-isoleucine biosynthesis V: 3, 0
- L-isoleucine degradation II: 3, 0
- retinoate biosynthesis II: 3, 0
- 2-hydroxypenta-2,4-dienoate degradation: 3, 0
- acylsucrose biosynthesis (Solanum pennellii): 3, 0
- rutin biosynthesis: 3, 0
- asterrate biosynthesis: 3, 0
- GDP-L-fucose biosynthesis I (from GDP-D-mannose): 3, 0
- GDP-mycosamine biosynthesis: 3, 0
- 2-nitrotoluene degradation: 3, 0
- Rapoport-Luebering glycolytic shunt: 3, 0
- trehalose biosynthesis V: 3, 0
- alginate biosynthesis I (algal): 3, 0
- A series fagopyritols biosynthesis: 3, 0
- B series fagopyritols biosynthesis: 3, 0
- cardenolide biosynthesis: 3, 0
- UDP-alpha-D-glucuronate biosynthesis (from myo-inositol): 3, 0
- D-serine degradation: 3, 0
- 2,3-cis-flavanols biosynthesis: 3, 0
- D-sorbitol biosynthesis I: 3, 0
- beta-caryophyllene biosynthesis: 3, 0
- vernolate biosynthesis III: 3, 0
- UDP-alpha-D-galacturonate biosynthesis II (from D-galacturonate): 3, 0
- 2,3-trans-flavanols biosynthesis: 3, 0
- L-tryptophan degradation II (via pyruvate): 3, 0
- phosphatidylinositol biosynthesis I (bacteria): 3, 0
- dibenzofuran degradation: 3, 0
- farnesene biosynthesis: 3, 0
- uracil degradation I (reductive): 3, 0
- itaconate biosynthesis II: 3, 0
- gliotoxin inactivation: 3, 0
- trehalose degradation IV: 3, 0
- plastoquinol-9 biosynthesis I: 3, 0
- zerumbone biosynthesis: 3, 0
- D-glucosaminate degradation: 3, 0
- phycoerythrobilin biosynthesis II: 3, 0
- phycocyanobilin biosynthesis: 3, 0
- phytochromobilin biosynthesis: 3, 0
- beta-D-glucuronide and D-glucuronate degradation: 3, 0
- mRNA capping I: 3, 0
- pentose phosphate pathway (partial): 3, 0
- glycine betaine biosynthesis IV (from glycine): 3, 0
- glycine betaine biosynthesis V (from glycine): 3, 0
- nitric oxide biosynthesis II (mammals): 3, 0
- neolinustatin bioactivation: 3, 0
- dimorphecolate biosynthesis: 3, 0
- oleate beta-oxidation (reductase-dependent, yeast): 3, 0
- umbelliferone biosynthesis: 3, 0
- pinitol biosynthesis II: 3, 0
- ursolate biosynthesis: 3, 0
- periplasmic disulfide bond formation: 3, 0
- oleate biosynthesis I (plants): 3, 0
- L-methionine salvage from L-homocysteine: 3, 0
- betulinate biosynthesis: 3, 0
- ceramide degradation: 3, 0
- toluene degradation to benzoate: 3, 0
- thalianol and derivatives biosynthesis: 3, 0
- diphthamide biosynthesis I (archaea): 3, 0
- assimilatory sulfate reduction II: 3, 0
- D-galactonate degradation: 3, 0
- phenyl adenosylcobamide biosynthesis from adenosylcobinamide-GDP: 3, 0
- L-dopa and L-dopachrome biosynthesis: 3, 0
- cyanate degradation: 3, 0
- phthalate degradation (aerobic): 3, 0
- D-galactose detoxification: 3, 0
- ammonia oxidation II (anaerobic): 3, 0
- benzoate biosynthesis III (CoA-dependent, non-beta-oxidative): 3, 0
- propanoyl CoA degradation I: 3, 0
- conversion of succinate to propanoate: 3, 0
- atrazine degradation I (aerobic): 3, 0
- proline betaine degradation: 3, 0
- uracil degradation II (oxidative): 3, 0
- staphylopine biosynthesis: 3, 0
- protein NEDDylation: 3, 0
- D-galactarate degradation II: 3, 0
- glycine betaine biosynthesis III (plants): 3, 0
- methylamine degradation II: 3, 0
- polyhydroxybutanoate biosynthesis: 3, 0
- histamine degradation: 3, 0
- pyruvate fermentation to acetate II: 3, 0
- perillyl aldehyde biosynthesis: 3, 0
- fructoselysine and psicoselysine degradation: 3, 0
- formate assimilation into 5,10-methylenetetrahydrofolate: 3, 0
- formaldehyde oxidation II (glutathione-dependent): 3, 0
- 3beta-hydroxysesquiterpene lactone biosynthesis: 3, 0
- Kdo transfer to lipid IVA III (Chlamydia): 3, 0
- ethylene biosynthesis I (plants): 3, 0
- L-methionine degradation I (to L-homocysteine): 3, 0
- kanosamine biosynthesis I: 3, 0
- cyclobis-(1rarr6)-alpha-nigerosyl degradation: 3, 0
- pyruvate decarboxylation to acetyl CoA: 3, 0
- 4-nitrotoluene degradation I: 3, 0
- sucrose degradation I (sucrose phosphotransferase): 3, 0
- D-sorbitol degradation I: 3, 0
- phosphatidylcholine resynthesis via glycerophosphocholine: 3, 0
- L-homoserine biosynthesis: 3, 0
- homofuraneol biosynthesis: 3, 0
- trans, trans-farnesyl diphosphate biosynthesis: 3, 0
- gossypetin metabolism: 3, 0
- vancomycin resistance II: 3, 0
- prenylated FMNH2 biosynthesis: 3, 0
- vancomycin resistance I: 3, 0
- peptidoglycan cross-bridge biosynthesis I (S. aureus): 3, 0
- urate conversion to allantoin I: 3, 0
- urate conversion to allantoin III: 3, 0
- urate conversion to allantoin II: 3, 0
- methanol oxidation to carbon dioxide: 3, 0
- aldoxime degradation: 3, 0
- ajugose biosynthesis II (galactinol-independent): 3, 0
- L-asparagine degradation III (mammalian): 3, 0
- nitrite-dependent anaerobic methane oxidation: 3, 0
- fenchone biosynthesis: 3, 0
- methylhalides biosynthesis (plants): 3, 0
- D-myo-inositol (1,3,4)-trisphosphate biosynthesis: 3, 0
- formaldehyde oxidation III (mycothiol-dependent): 3, 0
- D-myo-inositol (1,4,5)-trisphosphate degradation: 3, 0
- L-tryptophan degradation I (via anthranilate): 3, 0
- caffeoylglucarate biosynthesis: 3, 0
- 5,6-dimethylbenzimidazole biosynthesis I (aerobic): 3, 0
- benzoate fermentation (to acetate and cyclohexane carboxylate): 3, 0
- geosmin biosynthesis: 3, 0
- mannitol biosynthesis: 3, 0
- beta-1,4-D-mannosyl-N-acetyl-D-glucosamine degradation: 3, 0
- luteolin triglucuronide biosynthesis: 3, 0
- N-methyl-Delta1-pyrrolinium cation biosynthesis: 3, 0
- cell-surface glycoconjugate-linked phosphocholine biosynthesis: 3, 0
- L-lysine degradation VII: 3, 0
- luteolin glycosides biosynthesis: 3, 0
- beta-D-galactosaminyl-(1rarr3)-N-acetyl-alpha-D-galactosamine biosynthesis: 3, 0
- terpentecin biosynthesis: 3, 0
- CDP-4-dehydro-3,6-dideoxy-D-glucose biosynthesis: 3, 0
- sulfur oxidation II (Fe+3-dependent): 3, 0
- sulfide oxidation III (persulfide dioxygenase): 3, 0
- sulfur oxidation I (aerobic): 3, 0
- iron reduction and absorption: 3, 0
- L-tryptophan degradation VI (via tryptamine): 3, 0
- amygdalin and prunasin degradation: 3, 0
- 4-methylphenyl adenosylcobamide biosynthesis from adenosylcobinamide-GDP: 3, 0
- fenchol biosynthesis II: 3, 0
- deacetylcephalosporin C biosynthesis: 3, 0
- (R)-cysteate degradation: 3, 0
- ternatin C5 biosynthesis: 3, 0
- afrormosin conjugates interconversion: 3, 0
- thymine degradation: 3, 0
- 2-chloroacrylate degradation I: 3, 0
- ophiobolin F biosynthesis: 3, 0
- plaunotol biosynthesis: 3, 0
- abscisic acid degradation to phaseic acid: 3, 0
- L-arginine degradation X (arginine monooxygenase pathway): 3, 0
- L-arginine degradation I (arginase pathway): 3, 0
- naringenin glycoside biosynthesis: 3, 0
- D-arginine degradation: 3, 0
- putrescine biosynthesis II: 3, 0
- L-arginine degradation IV (arginine decarboxylase/agmatine deiminase pathway): 3, 0
- lathyrine biosynthesis: 3, 0
- menaquinol-4 biosynthesis II: 3, 0
- anthocyanidin sophoroside metabolism: 3, 0
- cyanide detoxification I: 3, 0
- alkane biosynthesis II: 3, 0
- notoamide C and D biosynthesis: 3, 0
- L-lysine degradation VI: 3, 0
- L-pipecolate biosynthesis: 3, 0
- L-arabinose degradation I: 3, 0
- alkane biosynthesis I: 3, 0
- UDP-N,N'-diacetylbacillosamine biosynthesis: 3, 0
- UDP-yelosamine biosynthesis: 3, 0
- 2-acetamido-4-amino-2,4,6-trideoxy-alpha-D-galactosyl-diphospho-ditrans,octacis-undecaprenol biosynthesis: 3, 0
- sophoraflavanone G biosynthesis: 3, 0
- (4S)-carvone biosynthesis: 3, 0
- thiamine diphosphate biosynthesis IV (eukaryotes): 3, 0
- thiamine diphosphate biosynthesis III (Staphylococcus): 3, 0
- D-threitol degradation: 3, 0
- cardiolipin biosynthesis II: 3, 0
- anthocyanin biosynthesis (pelargonidin 3-O-glucoside): 3, 0
- cyclooctatin biosynthesis: 3, 0
- 2-nitrobenzoate degradation II: 3, 0
- L-leucine degradation II: 3, 0
- hydroxylated mugineic acid phytosiderophore biosynthesis: 3, 0
- cardiolipin biosynthesis III: 3, 0
- adenosine ribonucleotides de novo biosynthesis: 3, 0
- sphingolipid biosynthesis (mammals): 3, 0
- sphingomyelin metabolism: 3, 0
- L-carnitine degradation II: 3, 0
- D-carnitine degradation I: 3, 0
- ammonia oxidation III: 3, 0
- lactose degradation II: 3, 0
- delphinidin diglucoside biosynthesis (acyl-glucose dependent): 3, 0
- fructan degradation: 3, 0
- pelargonidin diglucoside biosynthesis (acyl-glucose dependent): 3, 0
- pyrimidine deoxyribonucleotides dephosphorylation: 3, 0
- anthocyanidin 3-malylglucoside biosynthesis (acyl-glucose dependent): 3, 0
- glutathione-peroxide redox reactions: 3, 0
- cellulose and hemicellulose degradation (cellulolosome): 3, 0
- sorbitol biosynthesis II: 3, 0
- putrescine degradation IV: 3, 0
- methylglyoxal degradation V: 3, 0
- quinate degradation I: 3, 0
- trehalose degradation V: 3, 0
- L-arabinose degradation II: 3, 0
- dehydro-D-arabinono-1,4-lactone biosynthesis: 3, 0
- echinocandin B degradation: 3, 0
- ketolysis: 3, 0
- oryzalide A biosynthesis: 3, 0
- apigeninidin 5-O-glucoside biosynthesis: 3, 0
- 2-propylphenol degradation: 3, 0
- luteolinidin 5-O-glucoside biosynthesis: 3, 0
- lactucaxanthin biosynthesis: 3, 0
- 2-isopropylphenol degradation: 3, 0
- pulcherrimin biosynthesis: 3, 0
- oleate biosynthesis III (cyanobacteria): 3, 0
- bacillithiol biosynthesis: 3, 0
- L-cysteine degradation I: 3, 0
- testosterone and androsterone degradation to androstendione: 3, 0
- gadusol biosynthesis: 3, 0
- N-cyclopropylmelamine degradation: 3, 0
- tetracycline resistance: 3, 0
- L-carnitine degradation III: 3, 0
- kanosamine biosynthesis II: 3, 0
- protein Pupylation and dePupylation: 3, 0
- L-threonine degradation III (to methylglyoxal): 3, 0
- melamine degradation: 3, 0
- D-threonate degradation: 3, 0
- juglone degradation: 3, 0
- D-erythronate degradation I: 3, 0
- rhamnogalacturonan type I degradation II (bacteria): 3, 0
- oleandomycin activation/inactivation: 3, 0
- quinate degradation II: 3, 0
- 6'-deoxychalcone metabolism: 3, 0
- mitochondrial L-carnitine shuttle: 3, 0
- betaxanthin biosynthesis: 3, 0
- fusaridione A biosynthesis: 3, 0
- equisetin biosynthesis: 3, 0
- adenosylcobalamin biosynthesis from adenosylcobinamide-GDP I: 3, 0
- L-alanine degradation II (to D-lactate): 3, 0
- rutin degradation: 3, 0
- L-idonate degradation: 3, 0
- pyruvate fermentation to acetate IV: 3, 0
- pyruvate fermentation to ethanol I: 3, 0
- staphyloferrin A biosynthesis: 3, 0
- (7Z,10Z,13Z)-hexadecatrienoate biosynthesis: 3, 0
- eugenol and isoeugenol biosynthesis: 3, 0
- galactolipid biosynthesis II: 3, 0
- capsanthin and capsorubin biosynthesis: 3, 0
- cyanidin 3,7-diglucoside polyacylation biosynthesis: 3, 0
- D-allose degradation: 3, 0
- (-)-4'-demethyl-epipodophyllotoxin biosynthesis: 3, 0
- pyruvate fermentation to (R)-acetoin I: 3, 0
- pyruvate fermentation to (S)-acetoin: 3, 0
- allantoin degradation to ureidoglycolate II (ammonia producing): 3, 0
- 4,4'-disulfanediyldibutanoate degradation: 3, 0
- L-proline biosynthesis IV: 3, 0
- triacylglycerol degradation: 3, 0
- L-phenylalanine degradation I (aerobic): 3, 0
- 3-(4-sulfophenyl)butanoate degradation: 3, 0
- L-pyrrolysine biosynthesis: 3, 0
- hydroxycinnamate sugar acid ester biosynthesis: 3, 0
- phosphopantothenate biosynthesis II: 3, 0
- alpha-tocopherol degradation: 3, 0
- gibberellin biosynthesis V: 3, 0
- N-methylpyrrolidone degradation: 3, 0
- UTP and CTP dephosphorylation II: 3, 0
- gallate biosynthesis: 3, 0
- (-)-camphor biosynthesis: 3, 0
- starch degradation IV: 3, 0
- tetrahydrofolate biosynthesis: 3, 0
- (4R)-carvone biosynthesis: 3, 0
- L-methionine degradation II: 3, 0
- pregnenolone biosynthesis: 3, 0
- lacinilene C biosynthesis: 3, 0
- ethylene biosynthesis IV (engineered): 3, 0
- ricinoleate biosynthesis: 3, 0
- threo-tetrahydrobiopterin biosynthesis: 3, 0
- D-glucarate degradation II: 3, 0
- indole-3-acetate inactivation I: 3, 0
- L-cysteine biosynthesis II (tRNA-dependent): 3, 0
- pyruvate fermentation to ethanol III: 3, 0
- ethanol degradation II: 3, 0
- L-serine biosynthesis I: 3, 0
- L-cysteine biosynthesis IX (Trichomonas vaginalis): 3, 0
- L-selenocysteine biosynthesis I (bacteria): 3, 0
- 2-oxoisovalerate decarboxylation to isobutanoyl-CoA: 3, 0
- nitrite reduction (hemoglobin): 3, 0
- wogonin metabolism: 3, 0
- 2,3-dihydroxybenzoate biosynthesis: 3, 0
- xylan biosynthesis: 3, 0
- biotin biosynthesis from 8-amino-7-oxononanoate II: 3, 0
- biotin biosynthesis from 8-amino-7-oxononanoate I: 3, 0
- adenine and adenosine salvage V: 3, 0
- maysin biosynthesis: 3, 0
- malonate degradation I (biotin-independent): 3, 0
- 2'-deoxy-alpha-D-ribose 1-phosphate degradation: 3, 0
- heptadecane biosynthesis: 3, 0
- autoinducer AI-2 degradation: 3, 0
- benzimidazolyl adenosylcobamide biosynthesis from adenosylcobinamide-GDP: 3, 0
- D-galactose degradation IV: 3, 0
- 5-methylbenzimidazolyl adenosylcobamide biosynthesis from adenosylcobinamide-GDP: 3, 0
- 5-methoxybenzimidazolyl adenosylcobamide biosynthesis from adenosylcobinamide-GDP: 3, 0
- hypericin biosynthesis: 3, 0
- nitrate reduction II (assimilatory): 3, 0
- 5-methoxy-6-methylbenzimidazolyl adenosylcobamide biosynthesis from adenosylcobinamide-GDP: 3, 0
- purine deoxyribonucleosides degradation II: 3, 0
- 5-hydroxybenzimidazolyl adenosylcobamide biosynthesis from adenosylcobinamide-GDP: 3, 0
- 2-methyladeninyl adenosylcobamide biosynthesis from adenosylcobinamide-GDP: 3, 0
- glucocorticoid biosynthesis: 3, 0
- L-citrulline degradation: 3, 0
- chlorophyll a degradation III: 3, 0
- gramicidin S biosynthesis: 3, 0
- pectin degradation I: 3, 0
- adeninyl adenosylcobamide biosynthesis from adenosylcobinamide-GDP: 3, 0
- superpathway of phospholipid biosynthesis II (plants): 3, 0
- adenine salvage: 3, 0
- L-methionine degradation III: 3, 0
- estradiol biosynthesis II: 3, 0
- trimethylamine degradation: 3, 0
- polyhydroxydecanoate biosynthesis: 3, 0
- fatty acid biosynthesis initiation I: 3, 0
- oleate beta-oxidation: 3, 0
- 2-oxoglutarate decarboxylation to succinyl-CoA: 3, 0
- rhabduscin biosynthesis: 3, 0
- L-tyrosine biosynthesis I: 3, 0
- L-phenylalanine biosynthesis I: 3, 0
- L-tyrosine biosynthesis II: 3, 0
- L-tyrosine biosynthesis III: 3, 0
- L-phenylalanine biosynthesis II: 3, 0
- mannosylglucosylglycerate biosynthesis I: 3, 0
- pyrimidine ribonucleosides salvage I: 3, 0
- 1,3,5-trimethoxybenzene biosynthesis: 3, 0
- dechlorogriseofulvin biosynthesis: 3, 0
- GDP-glucose biosynthesis: 3, 0
- phytyl diphosphate biosynthesis: 3, 0
- 6,7,4'-trihydroxyisoflavone biosynthesis: 3, 0
- urea degradation I: 3, 0
- phosphatidylcholine biosynthesis I: 3, 0
- choline biosynthesis III: 3, 0
- assimilatory sulfate reduction III: 3, 0
- heme degradation V: 3, 0
- 5-hexynoate biosynthesis: 3, 0
- glycine cleavage: 3, 0
- pyrimidine deoxyribonucleosides degradation: 3, 0
- UTP and CTP de novo biosynthesis: 3, 0
- lipoate biosynthesis and incorporation III (Bacillus): 3, 0
- L-phenylalanine degradation II (anaerobic): 3, 0
- N-acetylneuraminate and N-acetylmannosamine degradation I: 3, 0
- pinosylvin metabolism: 3, 0
- ethanol degradation III: 3, 0
- hypotaurine degradation: 3, 0
- ethanol degradation IV: 3, 0
- starch degradation I: 3, 0
- theobromine biosynthesis I: 3, 0
- 2-aminoethylphosphonate degradation I: 3, 0
- cellulose degradation II (fungi): 3, 0
- thiosulfate oxidation IV (multienzyme complex): 3, 0
- nitrobenzene degradation I: 3, 0
- heparan sulfate degradation: 3, 0
- UDP-beta-L-rhamnose biosynthesis: 3, 0
- chitin biosynthesis: 3, 0
- 3-methylarginine biosynthesis: 3, 0
- styrene degradation: 3, 0
- 6-methoxymellein biosynthesis: 3, 0
- cardiolipin biosynthesis I: 3, 0
- erythritol degradation II: 3, 0
- ophthalmate biosynthesis: 3, 0
- formate to nitrite electron transfer: 3, 0
- vanillin biosynthesis I: 3, 0
- limonene degradation III (to perillate): 3, 0
- nitrate reduction X (dissimilatory, periplasmic): 3, 0
- lauryl-hydroxychlorobactene glucoside biosynthesis: 3, 0
- aerobic respiration III (alternative oxidase pathway): 3, 0
- quercetin triglucoside biosynthesis: 3, 0
- pentose phosphate pathway (oxidative branch) I: 3, 0
- erythro-tetrahydrobiopterin biosynthesis I: 3, 0
- heme b biosynthesis III (from siroheme): 3, 0
- heme d1 biosynthesis: 3, 0
- 2,6-dinitrotoluene degradation: 3, 0
- 6-hydroxymethyl-dihydropterin diphosphate biosynthesis IV (Plasmodium): 3, 0
- rhamnolipid biosynthesis: 3, 0
- methylglyoxal degradation I: 3, 0
- 4-toluenecarboxylate degradation: 3, 0
- L-asparagine degradation II: 3, 0
- asperlicin E biosynthesis: 3, 0
- phosphatidylcholine biosynthesis V: 3, 0
- eudesmol biosynthesis: 3, 0
- cephamycin C biosynthesis: 3, 0
- extended VTC2 cycle: 3, 0
- ferulate degradation: 3, 0
- sucrose biosynthesis III: 3, 0
- L-cysteine degradation II: 3, 0
- L-serine degradation: 3, 0
- glutathione amide metabolism: 3, 0
- NAD phosphorylation and dephosphorylation: 3, 0
- bombykol biosynthesis: 3, 0
- p-cymene degradation to p-cumate: 3, 0
- glycolate and glyoxylate degradation III: 3, 0
- curcumene biosynthesis: 3, 0
- pyruvate fermentation to acetoin III: 3, 0
- bergamotene biosynthesis II: 3, 0
- stachyose biosynthesis: 3, 0
- 5-N-acetylardeemin biosynthesis: 3, 0
- L-phenylalanine degradation V: 3, 0
- anthocyanin biosynthesis: 3, 0
- beta-alanine betaine biosynthesis: 3, 0
- mucin core 3 and core 4 O-glycosylation: 3, 0
- sulfolactate degradation III: 3, 0
- phospholipid remodeling (phosphatidylcholine, yeast): 3, 0
- 3-sulfopropanediol degradation: 3, 0
- oxalate degradation II: 3, 0
- methylthiopropanoate degradation I (cleavage): 3, 0
- indican biosynthesis: 3, 0
- aflatrem biosynthesis: 3, 0
- lutein biosynthesis: 3, 0
- sulfolactate degradation I: 3, 0
- NAD salvage pathway III (to nicotinamide riboside): 3, 0
- rutin degradation (plants): 3, 0
- choline biosynthesis II: 3, 0
- gramine biosynthesis: 3, 0
- thiamine salvage II: 3, 0
- betacyanin biosynthesis (via dopamine): 3, 0
- 3-chlorotoluene degradation II: 3, 0
- acetylaszonalenin biosynthesis: 3, 0
- 1,3-dimethylbenzene degradation to 3-methylbenzoate: 3, 0
- 1,4-dimethylbenzene degradation to 4-methylbenzoate: 3, 0
- benzoyl-CoA biosynthesis: 3, 0
- caffeine degradation I (main, plants): 3, 0
- superpathway of C28 brassinosteroid biosynthesis: 3, 0
- caffeine degradation IV (bacteria, via demethylation and oxidation): 3, 0
- salmochelin biosynthesis: 3, 0
- indigo biosynthesis: 3, 0
- formaldehyde oxidation V (bacillithiol-dependent): 3, 0
- phloridzin biosynthesis: 3, 0
- pinitol biosynthesis I: 2, 0
- 2-O-alpha-mannosyl-D-glycerate degradation: 2, 0
- rhizobitoxine biosynthesis: 2, 0
- ribitol degradation: 2, 0
- dimethylsulfoniopropanoate degradation II (cleavage): 2, 0
- labdenediol and sclareol biosynthesis: 2, 0
- aminopropanol phosphate biosynthesis I: 2, 0
- epoxysqualene biosynthesis: 2, 0
- gentisate degradation II: 2, 0
- raspberry ketone biosynthesis: 2, 0
- nitric oxide biosynthesis III (bacteria): 2, 0
- nitric oxide biosynthesis I (plants): 2, 0
- spermine biosynthesis: 2, 0
- dimethyl sulfide degradation I: 2, 0
- spermidine biosynthesis I: 2, 0
- GDP-D-perosamine biosynthesis: 2, 0
- GDP-D-rhamnose biosynthesis: 2, 0
- GDP-6-deoxy-D-talose biosynthesis: 2, 0
- dehydroscoulerine biosynthesis: 2, 0
- UDP-N-acetyl-alpha-D-fucosamine biosynthesis: 2, 0
- UDP-N-acetyl-alpha-D-quinovosamine biosynthesis: 2, 0
- alkylnitronates degradation: 2, 0
- phenylethanol glycoconjugate biosynthesis: 2, 0
- L-sorbose degradation: 2, 0
- myo-inositol biosynthesis: 2, 0
- tetrahydrofolate salvage from 5,10-methenyltetrahydrofolate: 2, 0
- 3,5,6-trichloro-2-pyridinol degradation: 2, 0
- 2-hydroxyparaconate and itatartarate biosynthesis: 2, 0
- nitrilotriacetate degradation: 2, 0
- shikimate degradation I: 2, 0
- kojibiose degradation: 2, 0
- trehalose degradation III: 2, 0
- maltose degradation: 2, 0
- superpathway of UDP-glucose-derived O-antigen building blocks biosynthesis: 2, 0
- L-cysteine biosynthesis I: 2, 0
- (3E)-4,8-dimethylnona-1,3,7-triene biosynthesis II: 2, 0
- 10,13-epoxy-11-methyl-octadecadienoate biosynthesis: 2, 0
- phenylmercury acetate degradation: 2, 0
- lotaustralin degradation: 2, 0
- gamma-linolenate biosynthesis II (animals): 2, 0
- glycerol degradation III: 2, 0
- alpha-linolenate biosynthesis I (plants and red algae): 2, 0
- oleate biosynthesis II (animals and fungi): 2, 0
- marneral biosynthesis: 2, 0
- linoleate biosynthesis II (animals): 2, 0
- S-methyl-L-methionine cycle: 2, 0
- periplasmic disulfide bond reduction: 2, 0
- sulfur reduction II (via polysulfide): 2, 0
- beta-dihydromenaquinone-9 biosynthesis: 2, 0
- chlorate reduction: 2, 0
- D-galactose degradation II: 2, 0
- sedoheptulose bisphosphate bypass: 2, 0
- benzoate degradation I (aerobic): 2, 0
- solasodine glycosylation: 2, 0
- 3-amino-3-phenylpropanoyl-CoA biosynthesis: 2, 0
- heme degradation VI: 2, 0
- benzene degradation: 2, 0
- mycothiol oxidation: 2, 0
- S-methyl-5'-thioadenosine degradation I: 2, 0
- L-cysteine biosynthesis VIII (Thermococcus kodakarensis): 2, 0
- atrazine degradation III: 2, 0
- omega-sulfo-II-dihydromenaquinone-9 biosynthesis: 2, 0
- cardiolipin and phosphatidylethanolamine biosynthesis (Xanthomonas): 2, 0
- ammonia oxidation IV (autotrophic ammonia oxidizers): 2, 0
- catechol degradation to 2-hydroxypentadienoate I: 2, 0
- 4-aminobutanoate degradation II: 2, 0
- 4-aminobutanoate degradation III: 2, 0
- 4-aminobutanoate degradation I: 2, 0
- choline degradation IV: 2, 0
- choline degradation I: 2, 0
- glycine betaine biosynthesis II (Gram-positive bacteria): 2, 0
- glycine betaine biosynthesis I (Gram-negative bacteria): 2, 0
- deethylsimazine degradation: 2, 0
- creatinine degradation III: 2, 0
- salicylate biosynthesis I: 2, 0
- cichoriin interconversion: 2, 0
- peptidoglycan cross-bridge biosynthesis II (E. faecium): 2, 0
- atrazine degradation II: 2, 0
- pyruvate fermentation to acetate V: 2, 0
- arsonoacetate degradation: 2, 0
- N-acetylglutaminylglutamine amide biosynthesis: 2, 0
- dhurrin degradation: 2, 0
- daphnin interconversion: 2, 0
- GDP-L-fucose biosynthesis II (from L-fucose): 2, 0
- Kdo transfer to lipid IVA II: 2, 0
- polyvinyl alcohol degradation: 2, 0
- 4-nitrobenzoate degradation: 2, 0
- octopamine biosynthesis: 2, 0
- linuron degradation: 2, 0
- GDP-6-deoxy-D-manno-heptose biosynthesis: 2, 0
- isoniazid activation: 2, 0
- peptidoglycan cross-bridge biosynthesis IV (Weissella viridescens): 2, 0
- peptidoglycan cross-bridge biosynthesis III (Enterococcus faecalis): 2, 0
- serinol biosynthesis: 2, 0
- dimethyl sulfide biosynthesis from methionine: 2, 0
- L-aspartate degradation II: 2, 0
- hordatine biosynthesis: 2, 0
- L-glutamate degradation II: 2, 0
- terephthalate degradation: 2, 0
- methanol oxidation to formaldehyde IV: 2, 0
- ajugose biosynthesis I (galactinol-dependent): 2, 0
- acrylonitrile degradation I: 2, 0
- mannosylglycerate biosynthesis I: 2, 0
- isopenicillin N biosynthesis: 2, 0
- neoxaline biosynthesis: 2, 0
- carbon disulfide oxidation II (aerobic): 2, 0
- cyanide detoxification II: 2, 0
- L-tyrosine degradation II: 2, 0
- L-cysteine degradation III: 2, 0
- t-anethole biosynthesis: 2, 0
- vanillin and vanillate degradation I: 2, 0
- vanillin and vanillate degradation II: 2, 0
- L-lysine degradation IX: 2, 0
- cyclohexane-1-carboxylate degradation (anaerobic): 2, 0
- aminopropylcadaverine biosynthesis: 2, 0
- methylquercetin biosynthesis: 2, 0
- fluorene degradation II: 2, 0
- fructose 2,6-bisphosphate biosynthesis: 2, 0
- parathion degradation: 2, 0
- coumarin metabolism (to melilotic acid): 2, 0
- tRNA splicing II: 2, 0
- N6-L-threonylcarbamoyladenosine37-modified tRNA biosynthesis: 2, 0
- tuberculosinol biosynthesis: 2, 0
- two-component alkanesulfonate monooxygenase: 2, 0
- manganese oxidation I: 2, 0
- phaseollin biosynthesis: 2, 0
- vicianin bioactivation: 2, 0
- divinyl ether biosynthesis II: 2, 0
- siroheme amide biosynthesis: 2, 0
- lambda-carrageenan degradation: 2, 0
- L-arginine degradation VII (arginase 3 pathway): 2, 0
- wybutosine biosynthesis: 2, 0
- putrescine biosynthesis I: 2, 0
- L-arginine degradation III (arginine decarboxylase/agmatinase pathway): 2, 0
- flavin biosynthesis IV (mammalian): 2, 0
- chlorzoxazone degradation: 2, 0
- trans-lycopene biosynthesis I: 2, 0
- diploterol biosynthesis: 2, 0
- glycolate and glyoxylate degradation II: 2, 0
- (+)-secoisolariciresinol diglucoside biosynthesis: 2, 0
- superpathway of sulfide oxidation (Acidithiobacillus ferrooxidans): 2, 0
- L-lysine degradation VIII: 2, 0
- 5-(carboxymethoxy)uridine biosynthesis: 2, 0
- 8-amino-7-oxononanoate biosynthesis II: 2, 0
- rose anthocyanin biosynthesis II (via cyanidin 3-O-beta-D-glucoside): 2, 0